Fructose and mannose metabolism in Escherichia coli 4 0967
Subsystem of AGORA2 Escherichia coli 4 0967, a genome-scale metabolic model of Escherichia coli 4 0967, version 2.01. It holds 27 reactions and 48 genes.

1. alpha-D-mannosyl-3-phosphoglycerate phosphohydrolase
   2-(alpha-D-Mannosyl)-3-phosphoglycerate + H2O <=> H+ + 2(alpha-D-Mannosyl)-D-glycerate + phosphate  (cytosol)
   Genes: WP_024174082.1

2. ATP:erythritol 4-phosphotransferase
   ATP + Erythritol <=> ADP + D-Erythritol 4-phosphate  (cytosol)
   Genes: EC40967_RS03105 or WP_000136788.1

3. Fructose-2, 6-Bisphosphate 2-Phosphatase, EC 3.1.3.46
   beta-D-fructofuranose 2,6-bisphosphate(4-) + H2O => D-Fructose 6-phosphate + phosphate  (cytosol)
   Genes: EC40967_RS22505

4. ADP:D-fructose-6-phosphate 1-phosphotransferase
   ADP + D-Fructose 6-phosphate <=> AMP + D-Fructose 1,6-bisphosphate + H+  (cytosol)
   Genes: WP_000621656.1 or EC40967_RS04030 or WP_001300603.1

5. mannitol-1-phosphate 5-dehydrogenase, EC 1.1.1.17
   D-Mannitol 1-phosphate + NAD+ <=> D-Fructose 6-phosphate + H+ + NADH  (cytosol)
   Genes: (WP_071525581.1 or WP_071533328.1 or EC40967_RS04825 or WP_000645406.1 or WP_071524575.1) or (WP_071533328.1 or WP_071525581.1 or WP_071524575.1 or WP_000645406.1 or EC40967_RS04825)

6. Mannose-6-Phosphate Isomerase, EC 5.3.1.8
   D-Mannose 6-phosphate <=> D-Fructose 6-phosphate  (cytosol)
   Genes: EC40967_RS01245 or WP_001170701.1 or EC40967_RS16510

7. sorbitol-6-phosphate dehydrogenase, EC 1.1.1.140
   NAD+ + D-Sorbitol 6-phosphate <=> D-Fructose 6-phosphate + H+ + NADH  (cytosol)
   Genes: EC40967_RS14145 or EC40967_RS14145

8. L-fucose isomerase, EC 5.3.1.25
   L-fucose <=> L-fuculose  (cytosol)
   Genes: EC40967_RS14950 or WP_000724137.1

9. L-fuculokinase, EC 2.7.1.51
   ATP + L-fuculose => ADP + L-Fuculose 1-phosphate + H+  (cytosol)
   Genes: (WP_000808376.1 or EC40967_RS14955) or WP_001171691.1

10. L-fuculose 1-phosphate aldolase, EC 4.1.2.17
   L-Fuculose 1-phosphate <=> Dihydroxyacetone phosphate + (S)-lactaldehyde  (cytosol)
   Genes: EC40967_RS14940 or EC40967_RS07315

11. D-Fructose 1-Phosphate D-Glyceraldehyde-3-Phosphate-Lyase, EC 4.1.2.13
   D-Fructose 1-phosphate <=> Dihydroxyacetone phosphate + D-Glyceraldehyde  (cytosol)
   Genes: EC40967_RS15765

12. Rhamnulose-1-phosphate aldolase, EC 4.1.2.19
   L-Rhamnulose 1-phosphate <=> Dihydroxyacetone phosphate + (S)-lactaldehyde  (cytosol)
   Genes: WP_001179764.1 or EC40967_RS03230

13. Triokinase, EC 2.7.1.28
   ATP + D-Glyceraldehyde => ADP + Glyceraldehyde 3-phosphate + H+  (cytosol)
   Genes: WP_001298991.1 or EC40967_RS22665

14. Fucokinase, EC 2.7.1.52
   ATP + L-fucose => ADP + L-Fucose 1-phosphate + H+  (cytosol)
   Genes: EC40967_RS25400 or WP_000091263.1

15. Hexokinase (D-Mannose:ATP), EC 2.7.1.1, 2.7.1.7
   ATP + D-Mannose => ADP + H+ + D-Mannose 6-phosphate  (cytosol)

16. Phosphomannomutase, EC 5.4.2.8
   D-Mannose 1-phosphate <=> D-Mannose 6-phosphate  (cytosol)
   Genes: EC40967_RS01240

17. Mannose-1-Phosphate Guanylyltransferase (GDP), EC 2.7.7.22
   GDP + H+ + D-Mannose 1-phosphate => GDP-alpha-D-mannose(2-) + phosphate  (cytosol)
   Genes: EC40967_RS01245 or EC40967_RS01245

18. GDP-D-Mannose Dehydratase, EC 4.2.1.47
   GDP-alpha-D-mannose(2-) => GDP-4-dehydro-6-deoxy-alpha-D-mannose(2-) + H2O  (cytosol)
   Genes: EC40967_RS01265 or WP_000048190.1

19. GDP-L-Fucose Synthase, EC 1.1.1.271
   GDP-4-dehydro-6-deoxy-alpha-D-mannose(2-) + H+ + NADPH => GDP-L-fucose(2-) + NADP+  (cytosol)
   Genes: EC40967_RS01260

20. Alpha-galactosidase (EC 3.2.1.22)
   H2O + mannotriose (beta-1,4) <=> D-Galactose + Melibiose  (cytosol)
   Genes: EC40967_RS02035

21. mannitol 1 phosphatase
   H2O + D-Mannitol 1-phosphate => D-Mannitol + phosphate  (cytosol)
   Genes: EC40967_RS09420

22. L-rhamnose isomerase, EC 5.3.1.14
   L-Rhamnose <=> L-Rhamnulose  (cytosol)
   Genes: (EC40967_RS03225 or WP_001300077.1) or (WP_001300077.1 or EC40967_RS03225)

23. rhamnulokinase, EC 2.7.1.5
   ATP + L-Rhamnulose => ADP + H+ + L-Rhamnulose 1-phosphate  (cytosol)
   Genes: WP_000144076.1 or EC40967_RS03220

24. salicylaldehyde:NAD+ oxidoreductase
   H2O + NAD+ + Salicylaldehyde <=> 2 H+ + NADH + Salicylic acid, o-Hydroxybenzoic acid  (cytosol)
   Genes: EC40967_RS05815 or WP_001289165.1 or WP_000799956.1

25. xylose isomerase, EC 5.3.1.5
   D-glucose <=> D-Fructose  (cytosol)
   Genes: (EC40967_RS05020 or WP_001149592.1) or (EC40967_RS02545 or WP_000790009.1)

26. Hexokinase (D-Fructose:ATP), EC 2.7.1.1, 2.7.1.4
   ATP + D-Fructose => ADP + D-Fructose 6-phosphate + H+  (cytosol)

27. Ketohexokinase, EC 2.7.1.3
   ATP + D-Fructose => ADP + D-Fructose 1-phosphate + H+  (cytosol)
   Genes: EC40967_RS02820